Path2Models BMID000000140670: genome-scale metabolic model of Salmonella gallinarum (strain 287/91 / NCTC 13346)
Generated automatically from KEGG and MetaCyc with the SuBliMinaL Toolbox for the Path2Models project (PMID 24180668). The file also holds 2099 placeholder transport steps without genes, one for each metabolite, which are not listed.

The model has 2229 reactions, 4135 metabolites and 1831 genes. Metabolites by compartment: intracellular 2051, extracellular 2051, biomass 33.
The model assigns no subsystems; reactions are grouped by the KEGG pathway of their KEGG reaction, so a group may be only a fragment of its pathway. Arrows are two-way because the pipeline did not curate directions.

Subsystems (reactions, genes):
- Reactions with no subsystem: 889, 585
- Purine metabolism: 105, 142
- Pyrimidine metabolism: 80, 83
- Arginine and proline metabolism: 55, 84
- Amino sugar and nucleotide sugar metabolism: 52, 81
- Porphyrin and chlorophyll metabolism: 50, 59
- Glycolysis / Gluconeogenesis: 47, 84
- Pyruvate metabolism: 44, 99
- Fatty acid biosynthesis: 43, 14
- Cysteine and methionine metabolism: 41, 46
- Fructose and mannose metabolism: 35, 70
- Glyoxylate and dicarboxylate metabolism: 35, 66
- Phenylalanine, tyrosine and tryptophan biosynthesis: 34, 46
- Fatty acid degradation: 33, 17
- Glycine, serine and threonine metabolism: 32, 60
- Alanine, aspartate and glutamate metabolism: 32, 57
- Methane metabolism: 31, 75
- Pentose phosphate pathway: 30, 64
- Starch and sucrose metabolism: 30, 36
- Carbon fixation pathways in prokaryotes: 30, 86
- Glycerophospholipid metabolism: 30, 46
- Galactose metabolism: 29, 37
- Ubiquinone and other terpenoid-quinone biosynthesis: 29, 34
- Nicotinate and nicotinamide metabolism: 29, 31
- Folate biosynthesis: 28, 28
- One carbon pool by folate: 27, 26
- Citrate cycle (TCA cycle): 26, 61
- Fatty acid elongation: 25, 14
- Pentose and glucuronate interconversions: 24, 43
- Valine, leucine and isoleucine biosynthesis: 24, 35
- Aminoacyl-tRNA biosynthesis: 23, 53
- Lipopolysaccharide biosynthesis: 23, 31
- Propanoate metabolism: 22, 43
- Glutathione metabolism: 22, 29
- Butanoate metabolism: 22, 42
- Pantothenate and CoA biosynthesis: 22, 45
- Valine, leucine and isoleucine degradation: 21, 16
- Tyrosine metabolism: 21, 23
- Nitrogen metabolism: 21, 35
- Carbon fixation in photosynthetic organisms: 20, 46
- Histidine metabolism: 19, 24
- Biotin metabolism: 19, 18
- Vitamin B6 metabolism: 18, 17
- Terpenoid backbone biosynthesis: 16, 23
- Lysine biosynthesis: 16, 27
- Ascorbate and aldarate metabolism: 14, 33
- Sulfur metabolism: 14, 25
- Peptidoglycan biosynthesis: 14, 23
- Selenocompound metabolism: 14, 22
- Thiamine metabolism: 14, 16
- Phenylalanine metabolism: 13, 17
- Riboflavin metabolism: 13, 16
- Glycerolipid metabolism: 12, 21
- Biosynthesis of unsaturated fatty acids: 10, 14
- Cyanoamino acid metabolism: 10, 16
- Benzoate degradation: 9, 11
- beta-Alanine metabolism: 9, 14
- Chlorocyclohexane and chlorobenzene degradation: 9, 2
- Tryptophan metabolism: 8, 9
- Streptomycin biosynthesis: 8, 14
- Lysine degradation: 7, 9
- D-Glutamine and D-glutamate metabolism: 7, 20
- alpha-Linolenic acid metabolism: 6, 7
- Naphthalene degradation: 6, 5
- Lipoic acid metabolism: 6, 4
- Steroid degradation: 6, 0
- Inositol phosphate metabolism: 5, 5
- Taurine and hypotaurine metabolism: 5, 15
- C5-Branched dibasic acid metabolism: 5, 19
- Aminobenzoate degradation: 4, 5
- Geraniol degradation: 4, 4
- Chloroalkane and chloroalkene degradation: 4, 5
- Xylene degradation: 4, 5
- Phosphonate and phosphinate metabolism: 4, 6
- Polyketide sugar unit biosynthesis: 4, 10
- Ether lipid metabolism: 4, 1
- Arachidonic acid metabolism: 4, 3
- Nitrotoluene degradation: 4, 8
- Phenylpropanoid biosynthesis: 4, 2
- Biosynthesis of siderophore group nonribosomal peptides: 3, 8
- Glucosinolate biosynthesis: 3, 4
- Tropane, piperidine and pyridine alkaloid biosynthesis: 3, 7
- Dioxin degradation: 3, 6
- Butirosin and neomycin biosynthesis: 3, 3
- Toluene degradation: 3, 2
- Novobiocin biosynthesis: 2, 5
- Isoquinoline alkaloid biosynthesis: 2, 3
- Fluorobenzoate degradation: 2, 1
- D-Alanine metabolism: 2, 8
- Linoleic acid metabolism: 2, 2
- Sphingolipid metabolism: 2, 2
- Polycyclic aromatic hydrocarbon degradation: 2, 2
- Limonene and pinene degradation: 2, 2
- Caprolactam degradation: 2, 2
- Retinol metabolism: 2, 2
- Synthesis and degradation of ketone bodies: 1, 1
- Styrene degradation: 1, 1
- Benzoxazinoid biosynthesis: 1, 3
- Biosynthesis of vancomycin group antibiotics: 1, 4
- Tetracycline biosynthesis: 1, 4
- Aflatoxin biosynthesis: 1, 4
- Biosynthesis of type II polyketide products: 1, 1
- Zeatin biosynthesis: 1, 1
- Biosynthesis of ansamycins: 1, 4
- Ethylbenzene degradation: 1, 4
- Bisphenol degradation: 1, 1

Biomass reaction BIOMASS_REACTION: glycine + L-tyrosine zwitterion + L-aspartate(1-) + L-lysinium(1+) + L-threonine zwitterion + L-isoleucine zwitterion + L-leucine zwitterion + L-valine zwitterion + L-argininium(1+) + L-asparagine zwitterion + glutamate(1-) + L-glutamine zwitterion + L-proline + L-histidine zwitterion + L-alanine zwitterion + L-serine + L-cysteine zwitterion + L-methionine zwitterion + L-phenylalanine + L-tryptophan zwitterion + AMP + GMP(3-) + CMP + UMP(2-) + dAMP + dGMP(2-) + dCMP(2-) + dTMP + glycogen + ATP => ADP + phosphate + biomass